Transport, periplasmatic in Escherichia coli 2846750 (part 1 of 5)
Subsystem of AGORA2 Escherichia coli 2846750, a genome-scale metabolic model of Escherichia coli 2846750, version 2.01. It holds 1151 reactions.

1. 1,5-Diaminopentane diffusion extracellular to periplasm
   1,5-Diaminopentane [extracellular space] <-> 1,5-Diaminopentane [periplasm]

2. Lysine/Cadaverine antiporter, periplasmatic
   1,5-Diaminopentane [cytosol] + H+ [periplasm] + L-lysine [periplasm] <-> 1,5-Diaminopentane [periplasm] + H+ [cytosol] + L-lysine [cytosol]

3. L-lysine reversible transport via proton symport, periplasmatic
   H+ [periplasm] + L-lysine [periplasm] <-> H+ [cytosol] + L-lysine [cytosol]

4. L-lysine transport out via proton antiport (cytoplasm to extracellular), periplasmatic
   H+ [periplasm] + L-lysine [cytosol] -> H+ [cytosol] + L-lysine [periplasm]

5. L-lysine diffusion extracellular to periplasm
   L-lysine [extracellular space] <-> L-lysine [periplasm]

6. 1,5-Diaminopentane (cadaverine) export, periplasmatic
   1,5-Diaminopentane [cytosol] -> 1,5-Diaminopentane [periplasm]

7. 1-hydroxy S-ibuprofen-glucuronide diffusion extracellular to periplasm
   1-hydroxy S-ibuprofen-glucuronide [extracellular space] <-> 1-hydroxy S-ibuprofen-glucuronide [periplasm]

8. Glucuronate transport in via proton symport (in),1-hydroxy S-ibuprofen-glucuronide, periplasmatic
   1-hydroxy S-ibuprofen-glucuronide [periplasm] + H+ [periplasm] -> 1-hydroxy S-ibuprofen-glucuronide [cytosol] + H+ [cytosol]

9. beta-glucuronidase reaction product export,1-hydroxy S-ibuprofen, periplasmatic
   1-hydroxy S-ibuprofen [cytosol] -> 1-hydroxy S-ibuprofen [periplasm]

10. 1-hydroxy S-ibuprofen diffusion extracellular to periplasm
   1-hydroxy S-ibuprofen [extracellular space] <-> 1-hydroxy S-ibuprofen [periplasm]

11. 1-OH-midazolam-glucuronide diffusion extracellular to periplasm
   1-OH-midazolam-glucuronide [extracellular space] <-> 1-OH-midazolam-glucuronide [periplasm]

12. Glucuronate transport in via proton symport 1-OH-midazolam-glucuronide, periplasmatic
   1-OH-midazolam-glucuronide [periplasm] + H+ [periplasm] -> 1-OH-midazolam-glucuronide [cytosol] + H+ [cytosol]

13. beta-glucuronidase reaction product export 1-OH-midazolam, periplasmatic
   1-OH-midazolam [cytosol] -> 1-OH-midazolam [periplasm]

14. 1-OH-midazolam diffusion extracellular to periplasm
   1-OH-midazolam [extracellular space] <-> 1-OH-midazolam [periplasm]

15. 2-Dehydro-3-deoxy-D-gluconate diffusion extracellular to periplasm
   2-Dehydro-3-deoxy-D-gluconate [extracellular space] <-> 2-Dehydro-3-deoxy-D-gluconate [periplasm]

16. 2-dehydro-3-deoxy-D-gluconate transport via proton symport, reversible, periplasmatic
   2-Dehydro-3-deoxy-D-gluconate [periplasm] + H+ [periplasm] <-> 2-Dehydro-3-deoxy-D-gluconate [cytosol] + H+ [cytosol]

17. 2-Demethylmenaquinone 8 diffusion extracellular to periplasm
   2-Demethylmenaquinone 8 [extracellular space] <-> 2-Demethylmenaquinone 8 [periplasm]

18. 2-Demethylmenaquinone 8 uptake via ABC transporter, periplasmatic
   2-Demethylmenaquinone 8 [periplasm] + ATP [cytosol] + H2O [cytosol] -> 2-Demethylmenaquinone 8 [cytosol] + ADP [cytosol] + H+ [cytosol] + phosphate [cytosol]

19. 2-hydroxy-atorvastatin-acyl-glucuronide diffusion extracellular to periplasm
   2-hydroxy-atorvastatin-acyl-glucuronide [extracellular space] <-> 2-hydroxy-atorvastatin-acyl-glucuronide [periplasm]

20. Glucuronate transport in via proton symport 2-hydroxy-atorvastatin-acyl-glucuronide, periplasmatic
   2-hydroxy-atorvastatin-acyl-glucuronide [periplasm] + H+ [periplasm] -> 2-hydroxy-atorvastatin-acyl-glucuronide [cytosol] + H+ [cytosol]

21. beta-glucuronidase reaction product export 2-hydroxy-atorvastatin-acid / ortho-hydroxy-atorvastatin acid, periplasmatic
   2-hydroxy-atorvastatin-acid / ortho-hydroxy-atorvastatin acid [cytosol] -> 2-hydroxy-atorvastatin-acid / ortho-hydroxy-atorvastatin acid [periplasm]

22. 2-hydroxy-atorvastatin-acid / ortho-hydroxy-atorvastatin acid diffusion extracellular to periplasm
   2-hydroxy-atorvastatin-acid / ortho-hydroxy-atorvastatin acid [extracellular space] <-> 2-hydroxy-atorvastatin-acid / ortho-hydroxy-atorvastatin acid [periplasm]

23. 2-hydroxy-atorvastatin-lactone-glucuronide diffusion extracellular to periplasm
   2-hydroxy-atorvastatin-lactone-glucuronide [extracellular space] <-> 2-hydroxy-atorvastatin-lactone-glucuronide [periplasm]

24. Glucuronate transport in via proton symport 2-hydroxy-atorvastatin-lactone-glucuronide, periplasmatic
   2-hydroxy-atorvastatin-lactone-glucuronide [periplasm] + H+ [periplasm] -> 2-hydroxy-atorvastatin-lactone-glucuronide [cytosol] + H+ [cytosol]

25. beta-glucuronidase reaction product export 2-hydroxy-atorvastatin-lactone / ortho-hydroxy-atorvastatin lactone, periplasmatic
   2-hydroxy-atorvastatin-lactone / ortho-hydroxy-atorvastatin lactone [cytosol] -> 2-hydroxy-atorvastatin-lactone / ortho-hydroxy-atorvastatin lactone [periplasm]

26. 2-hydroxy-atorvastatin-lactone / ortho-hydroxy-atorvastatin lactone diffusion extracellular to periplasm
   2-hydroxy-atorvastatin-lactone / ortho-hydroxy-atorvastatin lactone [extracellular space] <-> 2-hydroxy-atorvastatin-lactone / ortho-hydroxy-atorvastatin lactone [periplasm]

27. 2-hydroxy S-ibuprofen-glucuronide diffusion extracellular to periplasm
   2-hydroxy S-ibuprofen-glucuronide [extracellular space] <-> 2-hydroxy S-ibuprofen-glucuronide [periplasm]

28. Glucuronate transport in via proton symport (in),2-hydroxy S-ibuprofen-glucuronide, periplasmatic
   2-hydroxy S-ibuprofen-glucuronide [periplasm] + H+ [periplasm] -> 2-hydroxy S-ibuprofen-glucuronide [cytosol] + H+ [cytosol]

29. beta-glucuronidase reaction product export,2-hydroxy-S-ibuprofen, periplasmatic
   2-hydroxy-S-ibuprofen [cytosol] -> 2-hydroxy-S-ibuprofen [periplasm]

30. 2-hydroxy-S-ibuprofen diffusion extracellular to periplasm
   2-hydroxy-S-ibuprofen [extracellular space] <-> 2-hydroxy-S-ibuprofen [periplasm]

31. 2-Hydroxyphenylacetate diffusion extracellular to periplasm
   2-Hydroxyphenylacetate [extracellular space] <-> 2-Hydroxyphenylacetate [periplasm]

32. 2-Hydroxyphenylacetate transport in via proton symport reversible, periplasmatic
   2-Hydroxyphenylacetate [periplasm] + H+ [periplasm] <-> 2-Hydroxyphenylacetate [cytosol] + H+ [cytosol]

33. 2-Oxobutanoate diffusion extracellular to periplasm
   2-Oxobutanoate [extracellular space] <-> 2-Oxobutanoate [periplasm]

34. 2-Oxobutanoate transport via proton symport, reversible, periplasmatic
   2-Oxobutanoate [periplasm] + H+ [periplasm] <-> 2-Oxobutanoate [cytosol] + H+ [cytosol]

35. 2-Hydroxy Carbamazepine Glucuronide diffusion extracellular to periplasm
   2-Hydroxy Carbamazepine Glucuronide [extracellular space] <-> 2-Hydroxy Carbamazepine Glucuronide [periplasm]

36. Glucuronate transport in via proton symport 2-Hydroxy Carbamazepine Glucuronide, periplasmatic
   2-Hydroxy Carbamazepine Glucuronide [periplasm] + H+ [periplasm] -> 2-Hydroxy Carbamazepine Glucuronide [cytosol] + H+ [cytosol]

37. beta-glucuronidase reaction product export 2-Hydroxycarbamazepine, periplasmatic
   2-Hydroxycarbamazepine [cytosol] -> 2-Hydroxycarbamazepine [periplasm]

38. 2-Hydroxycarbamazepine diffusion extracellular to periplasm
   2-Hydroxycarbamazepine [extracellular space] <-> 2-Hydroxycarbamazepine [periplasm]

39. 2-Hydroxymetronidazole Glucuronide diffusion extracellular to periplasm
   2-Hydroxymetronidazole Glucuronide [extracellular space] <-> 2-Hydroxymetronidazole Glucuronide [periplasm]

40. Glucuronate transport in via proton symport 2-Hydroxymetronidazole Glucuronide, periplasmatic
   2-Hydroxymetronidazole Glucuronide [periplasm] + H+ [periplasm] -> 2-Hydroxymetronidazole Glucuronide [cytosol] + H+ [cytosol]

41. beta-glucuronidase reaction product export 2-Hydroxymetronidazole, periplasmatic
   2-Hydroxymetronidazole [cytosol] -> 2-Hydroxymetronidazole [periplasm]

42. 2-Hydroxymetronidazole diffusion extracellular to periplasm
   2-Hydroxymetronidazole [extracellular space] <-> 2-Hydroxymetronidazole [periplasm]

43. L-dopa diffusion extracellular to periplasm
   L-dopa [extracellular space] <-> L-dopa [periplasm]

44. L-Dopa/Dopamine antiport, periplasmatic
   L-dopa [periplasm] + Dopamine [cytosol] <-> L-dopa [cytosol] + Dopamine [periplasm]

45. Dopamine diffusion extracellular to periplasm
   Dopamine [extracellular space] <-> Dopamine [periplasm]

46. 3-hydroxy S-ibuprofen-glucuronide diffusion extracellular to periplasm
   3-hydroxy S-ibuprofen-glucuronide [extracellular space] <-> 3-hydroxy S-ibuprofen-glucuronide [periplasm]

47. Glucuronate transport in via proton symport (in),3-hydroxy S-ibuprofen-glucuronide, periplasmatic
   3-hydroxy S-ibuprofen-glucuronide [periplasm] + H+ [periplasm] -> 3-hydroxy S-ibuprofen-glucuronide [cytosol] + H+ [cytosol]

48. beta-glucuronidase reaction product export,3-hydroxy S-ibuprofen, periplasmatic
   3-hydroxy S-ibuprofen [cytosol] -> 3-hydroxy S-ibuprofen [periplasm]

49. 3-hydroxy S-ibuprofen diffusion extracellular to periplasm
   3-hydroxy S-ibuprofen [extracellular space] <-> 3-hydroxy S-ibuprofen [periplasm]

50. beta-glucuronidase reaction product export 3-methoxy-acetaminophen, periplasmatic
   3-methoxy-acetaminophen [cytosol] -> 3-methoxy-acetaminophen [periplasm]

51. 3-methoxy-acetaminophen diffusion extracellular to periplasm
   3-methoxy-acetaminophen [extracellular space] <-> 3-methoxy-acetaminophen [periplasm]

52. 3-Hydroxy Carbamazepine Glucuronide diffusion extracellular to periplasm
   3-Hydroxy Carbamazepine Glucuronide [extracellular space] <-> 3-Hydroxy Carbamazepine Glucuronide [periplasm]

53. Glucuronate transport in via proton symport 3-Hydroxy Carbamazepine Glucuronide, periplasmatic
   3-Hydroxy Carbamazepine Glucuronide [periplasm] + H+ [periplasm] -> 3-Hydroxy Carbamazepine Glucuronide [cytosol] + H+ [cytosol]

54. beta-glucuronidase reaction product export 3-Hydroxycarbamazepine, periplasmatic
   3-Hydroxycarbamazepine [cytosol] -> 3-Hydroxycarbamazepine [periplasm]

55. 3-Hydroxycarbamazepine diffusion extracellular to periplasm
   3-Hydroxycarbamazepine [extracellular space] <-> 3-Hydroxycarbamazepine [periplasm]

56. 3-Hydroxydesloratadine Glucuronide diffusion extracellular to periplasm
   3-Hydroxydesloratadine Glucuronide [extracellular space] <-> 3-Hydroxydesloratadine Glucuronide [periplasm]

57. Glucuronate transport in via proton symport 3-Hydroxydesloratadine Glucuronide, periplasmatic
   3-Hydroxydesloratadine Glucuronide [periplasm] + H+ [periplasm] -> 3-Hydroxydesloratadine Glucuronide [cytosol] + H+ [cytosol]

58. beta-glucuronidase reaction product export 3-Hydroxydesloratadine, periplasmatic
   3-Hydroxydesloratadine [cytosol] -> 3-Hydroxydesloratadine [periplasm]

59. 3-Hydroxydesloratadine diffusion extracellular to periplasm
   3-Hydroxydesloratadine [extracellular space] <-> 3-Hydroxydesloratadine [periplasm]

60. 3-Hydroxy N-Desethylamiodarone Glucuronide (3-Hydroxy_MDEA_Glc) (M15) diffusion extracellular to periplasm
   3-Hydroxy N-Desethylamiodarone Glucuronide (3-Hydroxy_MDEA_Glc) (M15) [extracellular space] <-> 3-Hydroxy N-Desethylamiodarone Glucuronide (3-Hydroxy_MDEA_Glc) (M15) [periplasm]

61. Glucuronate transport in via proton symport 3-Hydroxy N-Desethylamiodarone Glucuronide (3-Hydroxy_MDEA_Glc) (M15), periplasmatic
   3-Hydroxy N-Desethylamiodarone Glucuronide (3-Hydroxy_MDEA_Glc) (M15) [periplasm] + H+ [periplasm] -> 3-Hydroxy N-Desethylamiodarone Glucuronide (3-Hydroxy_MDEA_Glc) (M15) [cytosol] + H+ [cytosol]

62. beta-glucuronidase reaction product export 3-Hydroxy N-Desethylamiodarone (3-Hydroxy_MDEA) (M8), periplasmatic
   3-Hydroxy N-Desethylamiodarone (3-Hydroxy_MDEA) (M8) [cytosol] -> 3-Hydroxy N-Desethylamiodarone (3-Hydroxy_MDEA) (M8) [periplasm]

63. 3-Hydroxy N-Desethylamiodarone (3-Hydroxy_MDEA) (M8) diffusion extracellular to periplasm
   3-Hydroxy N-Desethylamiodarone (3-Hydroxy_MDEA) (M8) [extracellular space] <-> 3-Hydroxy N-Desethylamiodarone (3-Hydroxy_MDEA) (M8) [periplasm]

64. 3-Hydroxymorphinan O-Glucuronide diffusion extracellular to periplasm
   3-Hydroxymorphinan O-Glucuronide [extracellular space] <-> 3-Hydroxymorphinan O-Glucuronide [periplasm]

65. Glucuronate transport in via proton symport 3-Hydroxymorphinan O-Glucuronide, periplasmatic
   3-Hydroxymorphinan O-Glucuronide [periplasm] + H+ [periplasm] -> 3-Hydroxymorphinan O-Glucuronide [cytosol] + H+ [cytosol]

66. beta-glucuronidase reaction product export 3-Hydroxymorphinan, periplasmatic
   3-Hydroxymorphinan [cytosol] -> 3-Hydroxymorphinan [periplasm]

67. 3-Hydroxymorphinan diffusion extracellular to periplasm
   3-Hydroxymorphinan [extracellular space] <-> 3-Hydroxymorphinan [periplasm]

68. 4-Aminobutanoate diffusion extracellular to periplasm
   4-Aminobutanoate [extracellular space] <-> 4-Aminobutanoate [periplasm]

69. 4-aminobutyrate reversible transport in via proton symport, irreversible, periplasmatic
   4-Aminobutanoate [periplasm] + H+ [periplasm] -> 4-Aminobutanoate [cytosol] + H+ [cytosol]

70. 4-aminobutyrate/glutamate antiport, periplasmatic
   4-Aminobutanoate [cytosol] + L-glutamate [periplasm] <-> 4-Aminobutanoate [periplasm] + L-glutamate [cytosol]

71. 4-Aminobenzoate diffusion extracellular to periplasm
   4-Aminobenzoate [extracellular space] <-> 4-Aminobenzoate [periplasm]

72. 4-aminobenzoic acid transport via proton symport, periplasmatic
   4-Aminobenzoate [periplasm] + H+ [periplasm] -> 4-Aminobenzoate [cytosol] + H+ [cytosol]

73. 4-Dehydroxytempol 1-O-Glucuronide diffusion extracellular to periplasm
   4-Dehydroxytempol 1-O-Glucuronide [extracellular space] <-> 4-Dehydroxytempol 1-O-Glucuronide [periplasm]

74. Glucuronate transport in via proton symport 4-Dehydroxytempol 1-O-Glucuronide, periplasmatic
   4-Dehydroxytempol 1-O-Glucuronide [periplasm] + H+ [periplasm] -> 4-Dehydroxytempol 1-O-Glucuronide [cytosol] + H+ [cytosol]

75. beta-glucuronidase reaction product export 4-Dehydroxytempol, periplasmatic
   4-Dehydroxytempol [cytosol] -> 4-Dehydroxytempol [periplasm]

76. 4-Dehydroxytempol diffusion extracellular to periplasm
   4-Dehydroxytempol [extracellular space] <-> 4-Dehydroxytempol [periplasm]

77. 4-OH-midazolam-glucuronide diffusion extracellular to periplasm
   4-OH-midazolam-glucuronide [extracellular space] <-> 4-OH-midazolam-glucuronide [periplasm]

78. Glucuronate transport in via proton symport 4-OH-midazolam-glucuronide, periplasmatic
   4-OH-midazolam-glucuronide [periplasm] + H+ [periplasm] -> 4-OH-midazolam-glucuronide [cytosol] + H+ [cytosol]

79. beta-glucuronidase reaction product export 4-OH-midazolam, periplasmatic
   4-OH-midazolam [cytosol] -> 4-OH-midazolam [periplasm]

80. 4-OH-midazolam diffusion extracellular to periplasm
   4-OH-midazolam [extracellular space] <-> 4-OH-midazolam [periplasm]

81. 4-Hydroxydiclofenac Glucuronide diffusion extracellular to periplasm
   4-Hydroxydiclofenac Glucuronide [extracellular space] <-> 4-Hydroxydiclofenac Glucuronide [periplasm]

82. Glucuronate transport in via proton symport 4-Hydroxydiclofenac Glucuronide, periplasmatic
   4-Hydroxydiclofenac Glucuronide [periplasm] + H+ [periplasm] -> 4-Hydroxydiclofenac Glucuronide [cytosol] + H+ [cytosol]

83. beta-glucuronidase reaction product export 4-Hydroxydiclofenac, periplasmatic
   4-Hydroxydiclofenac [cytosol] -> 4-Hydroxydiclofenac [periplasm]

84. 4-Hydroxydiclofenac diffusion extracellular to periplasm
   4-Hydroxydiclofenac [extracellular space] <-> 4-Hydroxydiclofenac [periplasm]

85. 4-Hydroxybenzyl Ketoprofen Glucuronide diffusion extracellular to periplasm
   4-Hydroxybenzyl Ketoprofen Glucuronide [extracellular space] <-> 4-Hydroxybenzyl Ketoprofen Glucuronide [periplasm]

86. Glucuronate transport in via proton symport 4-Hydroxybenzyl Ketoprofen Glucuronide, periplasmatic
   4-Hydroxybenzyl Ketoprofen Glucuronide [periplasm] + H+ [periplasm] -> 4-Hydroxybenzyl Ketoprofen Glucuronide [cytosol] + H+ [cytosol]

87. beta-glucuronidase reaction product export 4-Hydroxybenzyl Ketoprofen, periplasmatic
   4-Hydroxybenzyl Ketoprofen [cytosol] -> 4-Hydroxybenzyl Ketoprofen [periplasm]

88. 4-Hydroxybenzyl Ketoprofen diffusion extracellular to periplasm
   4-Hydroxybenzyl Ketoprofen [extracellular space] <-> 4-Hydroxybenzyl Ketoprofen [periplasm]

89. 4-Hydroxy Levamisole Glucuronide diffusion extracellular to periplasm
   4-Hydroxy Levamisole Glucuronide [extracellular space] <-> 4-Hydroxy Levamisole Glucuronide [periplasm]

90. Glucuronate transport in via proton symport 4-Hydroxy Levamisole Glucuronide, periplasmatic
   4-Hydroxy Levamisole Glucuronide [periplasm] + H+ [periplasm] -> 4-Hydroxy Levamisole Glucuronide [cytosol] + H+ [cytosol]

91. beta-glucuronidase reaction product export 4-Hydroxy Levamisole (M1), periplasmatic
   4-Hydroxy Levamisole (M1) [cytosol] -> 4-Hydroxy Levamisole (M1) [periplasm]

92. 4-Hydroxy Levamisole (M1) diffusion extracellular to periplasm
   4-Hydroxy Levamisole (M1) [extracellular space] <-> 4-Hydroxy Levamisole (M1) [periplasm]

93. 4-Hydroxymethamphetamine Glucuronide diffusion extracellular to periplasm
   4-Hydroxymethamphetamine Glucuronide [extracellular space] <-> 4-Hydroxymethamphetamine Glucuronide [periplasm]

94. Glucuronate transport in via proton symport 4-Hydroxymethamphetamine Glucuronide, periplasmatic
   4-Hydroxymethamphetamine Glucuronide [periplasm] + H+ [periplasm] -> 4-Hydroxymethamphetamine Glucuronide [cytosol] + H+ [cytosol]

95. beta-glucuronidase reaction product export 4-Hydroxymethamphetamine, periplasmatic
   4-Hydroxymethamphetamine [cytosol] -> 4-Hydroxymethamphetamine [periplasm]

96. 4-Hydroxymethamphetamine diffusion extracellular to periplasm
   4-Hydroxymethamphetamine [extracellular space] <-> 4-Hydroxymethamphetamine [periplasm]

97. 4-Hydroxypropranolol Glucuronide diffusion extracellular to periplasm
   4-Hydroxypropranolol Glucuronide [extracellular space] <-> 4-Hydroxypropranolol Glucuronide [periplasm]

98. Glucuronate transport in via proton symport 4-Hydroxypropranolol Glucuronide, periplasmatic
   4-Hydroxypropranolol Glucuronide [periplasm] + H+ [periplasm] -> 4-Hydroxypropranolol Glucuronide [cytosol] + H+ [cytosol]

99. beta-glucuronidase reaction product export 4-Hydroxypropanolol, periplasmatic
   4-Hydroxypropanolol [cytosol] -> 4-Hydroxypropanolol [periplasm]

100. 4-Hydroxypropanolol diffusion extracellular to periplasm
   4-Hydroxypropanolol [extracellular space] <-> 4-Hydroxypropanolol [periplasm]

101. 4-Hydroxy Triazolam Glucuronide diffusion extracellular to periplasm
   4-Hydroxy Triazolam Glucuronide [extracellular space] <-> 4-Hydroxy Triazolam Glucuronide [periplasm]

102. Glucuronate transport in via proton symport 4-Hydroxy Triazolam Glucuronide, periplasmatic
   4-Hydroxy Triazolam Glucuronide [periplasm] + H+ [periplasm] -> 4-Hydroxy Triazolam Glucuronide [cytosol] + H+ [cytosol]

103. beta-glucuronidase reaction product export 4-Hydroxytriazolam, periplasmatic
   4-Hydroxytriazolam [cytosol] -> 4-Hydroxytriazolam [periplasm]

104. 4-Hydroxytriazolam diffusion extracellular to periplasm
   4-Hydroxytriazolam [extracellular space] <-> 4-Hydroxytriazolam [periplasm]

105. 4-Hydroxyvoriconazole Glucuronide diffusion extracellular to periplasm
   4-Hydroxyvoriconazole Glucuronide [extracellular space] <-> 4-Hydroxyvoriconazole Glucuronide [periplasm]

106. Glucuronate transport in via proton symport 4-Hydroxyvoriconazole Glucuronide, periplasmatic
   4-Hydroxyvoriconazole Glucuronide [periplasm] + H+ [periplasm] -> 4-Hydroxyvoriconazole Glucuronide [cytosol] + H+ [cytosol]

107. beta-glucuronidase reaction product export 4-Hydroxyvoriconazole, periplasmatic
   4-Hydroxyvoriconazole [cytosol] -> 4-Hydroxyvoriconazole [periplasm]

108. 4-Hydroxyvoriconazole diffusion extracellular to periplasm
   4-Hydroxyvoriconazole [extracellular space] <-> 4-Hydroxyvoriconazole [periplasm]

109. 5-aminosalicylic acid (Mesalamine) diffusion extracellular to periplasm
   5-Aminosalicylic Acid (Mesalamine) [extracellular space] <-> 5-Aminosalicylic Acid (Mesalamine) [periplasm]

110. 5-aminosalicylic acid permease, periplasmatic
   5-Aminosalicylic Acid (Mesalamine) [periplasm] <-> 5-Aminosalicylic Acid (Mesalamine) [cytosol]

111. 5-Fluorouracil diffusion extracellular to periplasm
   5-Fluorouracil [extracellular space] <-> 5-Fluorouracil [periplasm]

112. 5-Fluorouracil transport via Faciliated Diffusion, periplasmatic
   5-Fluorouracil [periplasm] <-> 5-Fluorouracil [cytosol]

113. 5-Methyltetrahydrofolate diffusion extracellular to periplasm
   5-Methyltetrahydrofolate [extracellular space] <-> 5-Methyltetrahydrofolate [periplasm]

114. 5-hydroxy-fluvastatin-glucuronide diffusion extracellular to periplasm
   5-hydroxy-fluvastatin-glucuronide [extracellular space] <-> 5-hydroxy-fluvastatin-glucuronide [periplasm]

115. Glucuronate transport in via proton symport 5-hydroxy-fluvastatin-glucuronide, periplasmatic
   5-hydroxy-fluvastatin-glucuronide [periplasm] + H+ [periplasm] -> 5-hydroxy-fluvastatin-glucuronide [cytosol] + H+ [cytosol]

116. beta-glucuronidase reaction product export 5-hydroxy-fluvastatin, periplasmatic
   5-hydroxy-fluvastatin [cytosol] -> 5-hydroxy-fluvastatin [periplasm]

117. 5-hydroxy-fluvastatin diffusion extracellular to periplasm
   5-hydroxy-fluvastatin [extracellular space] <-> 5-hydroxy-fluvastatin [periplasm]

118. 5-Hydroxy-Sulfapyridine-O-Glucuronide diffusion extracellular to periplasm
   5-Hydroxy-Sulfapyridine-O-Glucuronide [extracellular space] <-> 5-Hydroxy-Sulfapyridine-O-Glucuronide [periplasm]

119. Glucuronate transport in via proton symport 5-Hydroxy-Sulfapyridine-O-Glucuronide, periplasmatic
   5-Hydroxy-Sulfapyridine-O-Glucuronide [periplasm] + H+ [periplasm] -> 5-Hydroxy-Sulfapyridine-O-Glucuronide [cytosol] + H+ [cytosol]

120. beta-glucuronidase reaction product export 5-Hydroxy-Sulfapyridine, periplasmatic
   5-Hydroxy-Sulfapyridine [cytosol] -> 5-Hydroxy-Sulfapyridine [periplasm]

121. 5-Hydroxy-Sulfapyridine diffusion extracellular to periplasm
   5-Hydroxy-Sulfapyridine [extracellular space] <-> 5-Hydroxy-Sulfapyridine [periplasm]

122. 6-beta-OH-gliclazide-glucuronide diffusion extracellular to periplasm
   6-beta-OH-gliclazide-glucuronide [extracellular space] <-> 6-beta-OH-gliclazide-glucuronide [periplasm]

123. Glucuronate transport in via proton symport 6-beta-OH-gliclazide-glucuronide, periplasmatic
   6-beta-OH-gliclazide-glucuronide [periplasm] + H+ [periplasm] -> 6-beta-OH-gliclazide-glucuronide [cytosol] + H+ [cytosol]

124. beta-glucuronidase reaction product export 6-beta-OH-gliclazide, periplasmatic
   6-beta-OH-gliclazide [cytosol] -> 6-beta-OH-gliclazide [periplasm]

125. 6-beta-OH-gliclazide diffusion extracellular to periplasm
   6-beta-OH-gliclazide [extracellular space] <-> 6-beta-OH-gliclazide [periplasm]

126. 6-hydroxy-fluvastatin-glucuronide diffusion extracellular to periplasm
   6-hydroxy-fluvastatin-glucuronide [extracellular space] <-> 6-hydroxy-fluvastatin-glucuronide [periplasm]

127. Glucuronate transport in via proton symport 6-hydroxy-fluvastatin-glucuronide, periplasmatic
   6-hydroxy-fluvastatin-glucuronide [periplasm] + H+ [periplasm] -> 6-hydroxy-fluvastatin-glucuronide [cytosol] + H+ [cytosol]

128. beta-glucuronidase reaction product export 6-hydroxy-fluvastatin, periplasmatic
   6-hydroxy-fluvastatin [cytosol] -> 6-hydroxy-fluvastatin [periplasm]

129. 6-hydroxy-fluvastatin diffusion extracellular to periplasm
   6-hydroxy-fluvastatin [extracellular space] <-> 6-hydroxy-fluvastatin [periplasm]

130. 7-Aminoclonazepam diffusion extracellular to periplasm
   7-Aminoclonazepam [extracellular space] <-> 7-Aminoclonazepam [periplasm]

131. 7-beta-OH-gliclazide-glucuronide diffusion extracellular to periplasm
   7-beta-OH-gliclazide-glucuronide [extracellular space] <-> 7-beta-OH-gliclazide-glucuronide [periplasm]

132. Glucuronate transport in via proton symport (in),7-beta-OH-gliclazide-glucuronide, periplasmatic
   7-beta-OH-gliclazide-glucuronide [periplasm] + H+ [periplasm] -> 7-beta-OH-gliclazide-glucuronide [cytosol] + H+ [cytosol]

133. beta-glucuronidase reaction product export,7-beta-OH-gliclazide, periplasmatic
   7-beta-OH-gliclazide [cytosol] -> 7-beta-OH-gliclazide [periplasm]

134. 7-beta-OH-gliclazide diffusion extracellular to periplasm
   7-beta-OH-gliclazide [extracellular space] <-> 7-beta-OH-gliclazide [periplasm]

135. 7-Dehydrochenodeoxycholate diffusion extracellular to periplasm
   7-Dehydrochenodeoxycholate [extracellular space] <-> 7-Dehydrochenodeoxycholate [periplasm]

136. 3alpha,12alpha-Dihydroxy-7-oxo-5beta-cholanate diffusion extracellular to periplasm
   3alpha,12alpha-Dihydroxy-7-oxo-5beta-cholanate [extracellular space] <-> 3alpha,12alpha-Dihydroxy-7-oxo-5beta-cholanate [periplasm]

137. Bile acid transport, 7-Dehydrocholate, periplasmatic
   3alpha,12alpha-Dihydroxy-7-oxo-5beta-cholanate [periplasm] + H+ [periplasm] <-> 3alpha,12alpha-Dihydroxy-7-oxo-5beta-cholanate [cytosol] + H+ [cytosol]

138. 7-hydroxy-Efavirenz Glucuronide diffusion extracellular to periplasm
   7-hydroxy-Efavirenz Glucuronide [extracellular space] <-> 7-hydroxy-Efavirenz Glucuronide [periplasm]

139. Glucuronate transport in via proton symport 7-hydroxy-Efavirenz Glucuronide, periplasmatic
   7-hydroxy-Efavirenz Glucuronide [periplasm] + H+ [periplasm] -> 7-hydroxy-Efavirenz Glucuronide [cytosol] + H+ [cytosol]

140. beta-glucuronidase reaction product export 7-hydroxy-Efavirenz, periplasmatic
   7-hydroxy-Efavirenz [cytosol] -> 7-hydroxy-Efavirenz [periplasm]

141. 7-hydroxy-Efavirenz diffusion extracellular to periplasm
   7-hydroxy-Efavirenz [extracellular space] <-> 7-hydroxy-Efavirenz [periplasm]

142. 8,14-Dihydroxyefavirenz Glucuronide diffusion extracellular to periplasm
   8,14-Dihydroxyefavirenz Glucuronide [extracellular space] <-> 8,14-Dihydroxyefavirenz Glucuronide [periplasm]

143. Glucuronate transport in via proton symport 8 14-Dihydroxyefavirenz Glucuronide, periplasmatic
   8,14-Dihydroxyefavirenz Glucuronide [periplasm] + H+ [periplasm] -> 8,14-Dihydroxyefavirenz Glucuronide [cytosol] + H+ [cytosol]

144. beta-glucuronidase reaction product export 8 14-Dihydroxyefavirenz, periplasmatic
   8,14-Dihydroxyefavirenz [cytosol] -> 8,14-Dihydroxyefavirenz [periplasm]

145. 8,14-Dihydroxyefavirenz diffusion extracellular to periplasm
   8,14-Dihydroxyefavirenz [extracellular space] <-> 8,14-Dihydroxyefavirenz [periplasm]

146. 8-hydroxy-Efavirenz Glucuronide diffusion extracellular to periplasm
   8-hydroxy-Efavirenz Glucuronide [extracellular space] <-> 8-hydroxy-Efavirenz Glucuronide [periplasm]

147. Glucuronate transport in via proton symport 8-hydroxy-Efavirenz Glucuronide, periplasmatic
   8-hydroxy-Efavirenz Glucuronide [periplasm] + H+ [periplasm] -> 8-hydroxy-Efavirenz Glucuronide [cytosol] + H+ [cytosol]

148. beta-glucuronidase reaction product export 8-hydroxy-Efavirenz, periplasmatic
   8-hydroxy-Efavirenz [cytosol] -> 8-hydroxy-Efavirenz [periplasm]

149. 8-hydroxy-Efavirenz diffusion extracellular to periplasm
   8-hydroxy-Efavirenz [extracellular space] <-> 8-hydroxy-Efavirenz [periplasm]

150. N-Acetyl-5-Aminosalicylic Acid permease, periplasmatic
   N-Acetyl-5-Aminosalicylic Acid [cytosol] <-> N-Acetyl-5-Aminosalicylic Acid [periplasm]

151. N-Acetyl-5-Aminosalicylic Acid diffusion extracellular to periplasm
   N-Acetyl-5-Aminosalicylic Acid [extracellular space] <-> N-Acetyl-5-Aminosalicylic Acid [periplasm]

152. acetoacetate diffusion extracellular to periplasm
   Acetoacetate [extracellular space] <-> Acetoacetate [periplasm]

153. Acetoacetate Transport via Proton Symport, periplasmatic
   Acetoacetate [periplasm] + H+ [periplasm] <-> Acetoacetate [cytosol] + H+ [cytosol]

154. acetaldehyde diffusion extracellular to periplasm
   Acetaldehyde [extracellular space] <-> Acetaldehyde [periplasm]

155. Acetaldehyde Reversible Transport, periplasmatic
   Acetaldehyde [periplasm] <-> Acetaldehyde [cytosol]

156. N-acetyl-D-glucosamine diffusion extracellular to periplasm
   N-acetyl-D-glucosamine [extracellular space] <-> N-acetyl-D-glucosamine [periplasm]

157. N-Acetyl-D-glucosamine transport via PEP:Pyr PTS, periplasmatic
   N-acetyl-D-glucosamine [periplasm] + Phosphoenolpyruvate [cytosol] -> N-acetyl-D-glucosamine 6-phosphate(2-) [cytosol] + Pyruvate [cytosol]

158. N-Acetylisoniazid permease, periplasmatic
   N-Acetylisoniazid [cytosol] <-> N-Acetylisoniazid [periplasm]

159. N-Acetylisoniazid diffusion extracellular to periplasm
   N-Acetylisoniazid [extracellular space] <-> N-Acetylisoniazid [periplasm]

160. Acetaminophen glucuronide diffusion extracellular to periplasm
   Acetaminophen glucuronide [extracellular space] <-> Acetaminophen glucuronide [periplasm]

161. Glucuronate transport in via proton symport Acetaminophen glucuronide, periplasmatic
   Acetaminophen glucuronide [periplasm] + H+ [periplasm] -> Acetaminophen glucuronide [cytosol] + H+ [cytosol]

162. Acetaminophen Glucuronide diffusion extracellular to periplasm
   Acetaminophen Glucuronide [extracellular space] <-> Acetaminophen Glucuronide [periplasm]

163. Glucuronate transport in via proton symport Acetaminophen Glucuronide, periplasmatic
   Acetaminophen Glucuronide [periplasm] + H+ [periplasm] -> Acetaminophen Glucuronide [cytosol] + H+ [cytosol]

164. beta-glucuronidase reaction product export Acetaminophen, periplasmatic
   acetaminophen/ paracetamol [cytosol] -> acetaminophen/ paracetamol [periplasm]

165. acetaminophen/ paracetamol diffusion extracellular to periplasm
   acetaminophen/ paracetamol [extracellular space] <-> acetaminophen/ paracetamol [periplasm]

166. Acetyl 4-Aminobenzoylglycine Glucuronide diffusion extracellular to periplasm
   Acetyl 4-Aminobenzoylglycine Glucuronide [extracellular space] <-> Acetyl 4-Aminobenzoylglycine Glucuronide [periplasm]

167. Glucuronate transport in via proton symport Acetyl 4-Aminobenzoylglycine Glucuronide, periplasmatic
   Acetyl 4-Aminobenzoylglycine Glucuronide [periplasm] + H+ [periplasm] -> Acetyl 4-Aminobenzoylglycine Glucuronide [cytosol] + H+ [cytosol]

168. beta-glucuronidase reaction product export Acetyl 4-Aminobenzoylglycine, periplasmatic
   Acetyl 4-Aminobenzoylglycine [cytosol] -> Acetyl 4-Aminobenzoylglycine [periplasm]

169. Acetyl 4-Aminobenzoylglycine diffusion extracellular to periplasm
   Acetyl 4-Aminobenzoylglycine [extracellular space] <-> Acetyl 4-Aminobenzoylglycine [periplasm]

170. acetate diffusion extracellular to periplasm
   Acetate [extracellular space] <-> Acetate [periplasm]

171. acetate transporter, periplasmatic
   Acetate [periplasm] <-> Acetate [cytosol]

172. Adenosine diffusion extracellular to periplasm
   Adenosine [extracellular space] <-> Adenosine [periplasm]

173. Adenosine Transport Cnt3, periplasmatic
   Adenosine [periplasm] + H+ [periplasm] <-> Adenosine [cytosol] + H+ [cytosol]

174. Adenosylcobalamin diffusion extracellular to periplasm
   Adenosylcobalamin [extracellular space] <-> Adenosylcobalamin [periplasm]

175. Adenosylcobalamin transport via ABC system, periplasmatic
   Adenosylcobalamin [periplasm] + ATP [cytosol] + H2O [cytosol] -> Adenosylcobalamin [cytosol] + ADP [cytosol] + H+ [cytosol] + phosphate [cytosol]

176. Release of B12 by SIMPle Diffusion, periplasmatic
   Adenosylcobalamin [cytosol] -> Adenosylcobalamin [periplasm]

177. 2-Oxoglutarate diffusion extracellular to periplasm
   2-Oxoglutarate [extracellular space] <-> 2-Oxoglutarate [periplasm]

178. 2-oxoglutarate reversible transport via symport, periplasmatic
   2-Oxoglutarate [periplasm] + H+ [periplasm] <-> 2-Oxoglutarate [cytosol] + H+ [cytosol]

179. L-alanyl-L-aspartate diffusion extracellular to periplasm
   L-alanyl-L-aspartate [extracellular space] <-> L-alanyl-L-aspartate [periplasm]

180. L-alanyl-L-aspartate transport via ABC system, periplasmatic
   L-alanyl-L-aspartate [periplasm] + ATP [cytosol] + H2O [cytosol] -> ADP [cytosol] + L-alanyl-L-aspartate [cytosol] + H+ [cytosol] + phosphate [cytosol]

181. L-alanyl-L-glutamine diffusion extracellular to periplasm
   L-alanyl-L-glutamine [extracellular space] <-> L-alanyl-L-glutamine [periplasm]

182. L-alanyl-L-glutamine transport via ABC system, periplasmatic
   L-alanyl-L-glutamine [periplasm] + ATP [cytosol] + H2O [cytosol] -> ADP [cytosol] + L-alanyl-L-glutamine [cytosol] + H+ [cytosol] + phosphate [cytosol]

183. L-alanyl-L-glutamate diffusion extracellular to periplasm
   L-alanyl-L-glutamate [extracellular space] <-> L-alanyl-L-glutamate [periplasm]

184. L-alanyl-L-glutamate transport via ABC system, periplasmatic
   L-alanyl-L-glutamate [periplasm] + ATP [cytosol] + H2O [cytosol] -> ADP [cytosol] + L-alanyl-L-glutamate [cytosol] + H+ [cytosol] + phosphate [cytosol]

185. L-alanylglycine diffusion extracellular to periplasm
   L-alanylglycine [extracellular space] <-> L-alanylglycine [periplasm]

186. L-alanylglycine transport via ABC system, periplasmatic
   L-alanylglycine [periplasm] + ATP [cytosol] + H2O [cytosol] -> ADP [cytosol] + L-alanylglycine [cytosol] + H+ [cytosol] + phosphate [cytosol]

187. L-alanyl-L-histidine diffusion extracellular to periplasm
   L-alanyl-L-histidine [extracellular space] <-> L-alanyl-L-histidine [periplasm]

188. L-alanyl-L-histidine transport via ABC system, periplasmatic
   L-alanyl-L-histidine [periplasm] + ATP [cytosol] + H2O [cytosol] -> ADP [cytosol] + L-alanyl-L-histidine [cytosol] + H+ [cytosol] + phosphate [cytosol]

189. L-alanyl-L-leucine diffusion extracellular to periplasm
   L-alanyl-L-leucine [extracellular space] <-> L-alanyl-L-leucine [periplasm]

190. L-alanyl-L-leucine transport via ABC system, periplasmatic
   L-alanyl-L-leucine [periplasm] + ATP [cytosol] + H2O [cytosol] -> ADP [cytosol] + L-alanyl-L-leucine [cytosol] + H+ [cytosol] + phosphate [cytosol]

191. L-alanyl-L-threonine diffusion extracellular to periplasm
   L-alanyl-L-threonine [extracellular space] <-> L-alanyl-L-threonine [periplasm]

192. L-alanyl-L-threonine transport via ABC system, periplasmatic
   L-alanyl-L-threonine [periplasm] + ATP [cytosol] + H2O [cytosol] -> ADP [cytosol] + L-alanyl-L-threonine [cytosol] + H+ [cytosol] + phosphate [cytosol]

193. D-alanine diffusion extracellular to periplasm
   D-alanine [extracellular space] <-> D-alanine [periplasm]

194. D-Alanine Transport via Proton Symport, periplasmatic
   D-alanine [periplasm] + H+ [periplasm] <-> D-alanine [cytosol] + H+ [cytosol]

195. L-alanine diffusion extracellular to periplasm
   L-alanine [extracellular space] <-> L-alanine [periplasm]

196. Transport of Alanine via Pat4, periplasmatic
   L-alanine [periplasm] <-> L-alanine [cytosol]

197. L-alanine transport in via proton symport, periplasmatic
   L-alanine [periplasm] + H+ [periplasm] -> L-alanine [cytosol] + H+ [cytosol]

198. 4-Hydroxyalprazolam Glucuronide diffusion extracellular to periplasm
   4-Hydroxyalprazolam Glucuronide [extracellular space] <-> 4-Hydroxyalprazolam Glucuronide [periplasm]

199. Glucuronate transport in via proton symport 4-Hydroxyalprazolam Glucuronide, periplasmatic
   4-Hydroxyalprazolam Glucuronide [periplasm] + H+ [periplasm] -> 4-Hydroxyalprazolam Glucuronide [cytosol] + H+ [cytosol]

200. beta-glucuronidase reaction product export 4-Hydroxyalprazolam, periplasmatic
   4-Hydroxyalprazolam [cytosol] -> 4-Hydroxyalprazolam [periplasm]

201. 4-Hydroxyalprazolam diffusion extracellular to periplasm
   4-Hydroxyalprazolam [extracellular space] <-> 4-Hydroxyalprazolam [periplasm]

202. Alpha-Hydroxyalprazolam Glucuronide diffusion extracellular to periplasm
   Alpha-Hydroxyalprazolam Glucuronide [extracellular space] <-> Alpha-Hydroxyalprazolam Glucuronide [periplasm]

203. Glucuronate transport in via proton symport Alpha-Hydroxyalprazolam Glucuronide, periplasmatic
   Alpha-Hydroxyalprazolam Glucuronide [periplasm] + H+ [periplasm] -> Alpha-Hydroxyalprazolam Glucuronide [cytosol] + H+ [cytosol]

204. beta-glucuronidase reaction product export Alpha-Hydroxyalprazolam, periplasmatic
   Alpha-Hydroxyalprazolam [cytosol] -> Alpha-Hydroxyalprazolam [periplasm]

205. Alpha-Hydroxyalprazolam diffusion extracellular to periplasm
   Alpha-Hydroxyalprazolam [extracellular space] <-> Alpha-Hydroxyalprazolam [periplasm]

206. Desmethylalfentanil Glucuronide (AM14 Glucuronide) diffusion extracellular to periplasm
   Desmethylalfentanil Glucuronide (AM14 Glucuronide) [extracellular space] <-> Desmethylalfentanil Glucuronide (AM14 Glucuronide) [periplasm]

207. Glucuronate transport in via proton symport Desmethylalfentanil Glucuronide (AM14 Glucuronide), periplasmatic
   Desmethylalfentanil Glucuronide (AM14 Glucuronide) [periplasm] + H+ [periplasm] -> Desmethylalfentanil Glucuronide (AM14 Glucuronide) [cytosol] + H+ [cytosol]

208. beta-glucuronidase reaction product export Desmethylalfentanil (AM14), periplasmatic
   Desmethylalfentanil (AM14) [cytosol] -> Desmethylalfentanil (AM14) [periplasm]

209. Desmethylalfentanil (AM14) diffusion extracellular to periplasm
   Desmethylalfentanil (AM14) [extracellular space] <-> Desmethylalfentanil (AM14) [periplasm]

210. beta-glucuronidase reaction product export AM1c (cyclosporine), periplasmatic
   AM1c (cyclosporine) [cytosol] -> AM1c (cyclosporine) [periplasm]

211. AM1c (cyclosporine) diffusion extracellular to periplasm
   AM1c (cyclosporine) [extracellular space] <-> AM1c (cyclosporine) [periplasm]

212. AM1c-glucuronide (cyclosporine) diffusion extracellular to periplasm
   AM1c-glucuronide (cyclosporine) [extracellular space] <-> AM1c-glucuronide (cyclosporine) [periplasm]

213. Glucuronate transport in via proton symport AM1c-glucuronide (cyclosporine), periplasmatic
   AM1c-glucuronide (cyclosporine) [periplasm] + H+ [periplasm] -> AM1c-glucuronide (cyclosporine) [cytosol] + H+ [cytosol]

214. N-(4-Hydroxyphenyl)Propanamide Glucuronide (AM5 Glucuronide) diffusion extracellular to periplasm
   N-(4-Hydroxyphenyl)Propanamide Glucuronide (AM5 Glucuronide) [extracellular space] <-> N-(4-Hydroxyphenyl)Propanamide Glucuronide (AM5 Glucuronide) [periplasm]